Biosynthesis of nucleotide sugars - Chlamydia trachomatis RC-F/69
KEGG pathway ctcf01250
Organism: Chlamydia trachomatis RC-F/69 (Prokaryotes > Bacteria > Chlamydiota > Chlamydia)
Projected from a reference pathway through KEGG orthologs, so not all of it need apply to this organism.
Class: Pathway map

UDP-MurNAc biosynthesis, Fru-6P => UDP-MurNAc (module M00995, complete in this genome)
1. D-Fructose 6-phosphate => D-Glucosamine 6-phosphate. L-Glutamine + D-Fructose 6-phosphate <=> L-Glutamate + D-Glucosamine 6-phosphate (R00768, EC 2.6.1.16). Catalysed by glutamine---fructose-6-phosphate transaminase (isomerizing): CTRC69_04375.
2. D-Glucosamine 6-phosphate => alpha-D-Glucosamine 1-phosphate. alpha-D-Glucosamine 1-phosphate <=> D-Glucosamine 6-phosphate (R02060, EC 5.4.2.10). Catalysed by phosphoglucosamine mutase: glmM (CTRC69_04370).
3. alpha-D-Glucosamine 1-phosphate => N-Acetyl-alpha-D-glucosamine 1-phosphate. Acetyl-CoA + alpha-D-Glucosamine 1-phosphate <=> CoA + N-Acetyl-alpha-D-glucosamine 1-phosphate (R05332, EC 2.3.1.157). Catalysed by bifunctional UDP-N-acetylglucosamine pyrophosphorylase / glucosamine-1-phosphate N-acetyltransferase: CTRC69_03340.
4. N-Acetyl-alpha-D-glucosamine 1-phosphate => UDP-N-acetyl-alpha-D-glucosamine. UTP + N-Acetyl-alpha-D-glucosamine 1-phosphate <=> Diphosphate + UDP-N-acetyl-alpha-D-glucosamine (R00416, EC 2.7.7.23). Catalysed by UDP-N-acetylglucosamine/UDP-N-acetylgalactosamine diphosphorylase: CTRC69_03810; bifunctional UDP-N-acetylglucosamine pyrophosphorylase / glucosamine-1-phosphate N-acetyltransferase: CTRC69_03340.
5. UDP-N-acetyl-alpha-D-glucosamine => UDP-N-acetyl-3-(1-carboxyvinyl)-D-glucosamine. Phosphoenolpyruvate + UDP-N-acetyl-alpha-D-glucosamine <=> UDP-N-acetyl-3-(1-carboxyvinyl)-D-glucosamine + Orthophosphate (R00660, EC 2.5.1.7). Catalysed by UDP-N-acetylglucosamine 1-carboxyvinyltransferase: CTRC69_02420.
6. UDP-N-acetyl-3-(1-carboxyvinyl)-D-glucosamine => UDP-N-acetylmuramate. UDP-N-acetylmuramate + NAD+ <=> UDP-N-acetyl-3-(1-carboxyvinyl)-D-glucosamine + NADH + H+ (R03191, EC 1.3.1.98). Catalysed by UDP-N-acetylmuramate dehydrogenase: murB (CTRC69_04455). Alternatively: UDP-N-acetylmuramate + NADP+ <=> UDP-N-acetyl-3-(1-carboxyvinyl)-D-glucosamine + NADPH + H+ (R03192, EC 1.3.1.98). Catalysed by UDP-N-acetylmuramate dehydrogenase: murB.

CMP-KDO biosynthesis, ribulose-5P => CMP-KDO (module M00063, partly present)
1. D-Ribulose 5-phosphate => D-Arabinose 5-phosphate. D-Arabinose 5-phosphate <=> D-Ribulose 5-phosphate (R01530, EC 5.3.1.13). Catalysed by arabinose-5-phosphate isomerase: CTRC69_02100.
2. D-Arabinose 5-phosphate => 3-Deoxy-D-manno-octulosonate 8-phosphate. 3-Deoxy-D-manno-octulosonate 8-phosphate + Orthophosphate <=> Phosphoenolpyruvate + D-Arabinose 5-phosphate + H2O (R03254, EC 2.5.1.55). Catalysed by 2-dehydro-3-deoxyphosphooctonate aldolase (KDO 8-P synthase): CTRC69_03490.
3. 3-Deoxy-D-manno-octulosonate 8-phosphate => 3-Deoxy-D-manno-octulosonate. Reaction R03350. No gene is listed for this step.
4. 3-Deoxy-D-manno-octulosonate => CMP-3-deoxy-D-manno-octulosonate. CTP + 3-Deoxy-D-manno-octulosonate <=> Diphosphate + CMP-3-deoxy-D-manno-octulosonate (R03351, EC 2.7.7.38). Catalysed by 3-deoxy-manno-octulosonate cytidylyltransferase (CMP-KDO synthetase): CTRC69_00960.

Further reactions
D-Mannose 6-phosphate <=> D-Mannose 1-phosphate (R01818, EC 5.4.2.8). Catalysed by phosphomannomutase: CTRC69_01540.
N-Acetyl-alpha-D-galactosamine 1-phosphate => UDP-N-acetyl-D-galactosamine. UTP + N-Acetyl-alpha-D-galactosamine 1-phosphate <=> Diphosphate + UDP-N-acetyl-D-galactosamine (R10183, EC 2.7.7.83). Catalysed by UDP-N-acetylglucosamine/UDP-N-acetylgalactosamine diphosphorylase: CTRC69_03810.
D-Glucose 1-phosphate => ADP-glucose. ATP + D-Glucose 1-phosphate <=> Diphosphate + ADP-glucose (R00948, EC 2.7.7.27). Catalysed by glucose-1-phosphate adenylyltransferase: CTRC69_02605.
alpha-D-Glucose 6-phosphate <=> D-Fructose 6-phosphate (R13199, EC 5.3.1.9). Catalysed by glucose-6-phosphate isomerase: pgi (CTRC69_01995).

Modules complete in this genome
UDP-GlcNAc biosynthesis, prokaryotes, Fru-6P => UDP-GlcNAc (M00909)
UDP-MurNAc biosynthesis, Fru-6P => UDP-MurNAc (M00995)
